Exchange and demand reactions in Synechococcus sp. KORDI-100
Subsystem of KBase model GCF_000737535.1, a genome-scale metabolic model of Synechococcus sp. KORDI-100. It holds 53 reactions.

Boundary reactions, extracellular space, leaves the system: CO2; Gly-Gln; Gly-Tyr; Gly-Phe; Amylotriose; ala-L-asp-L; Gly-Cys; Gly-Leu; ala-L-glu-L; L-Aspartate; Nitrate; Hg2+; gly-glu-L; met-L-ala-L; L-Lactate; Maltose; Nitrite; Ala-His; Gly-Met; Cys-Gly; Maltohexaose; ala-L-Thr-L; Ala-Gln; Cd2+; gly-pro-L; L-alanylglycine; Ala-Leu; BIOT; gly-asn-L; L-Glutamate; gly-asp-L; Pb.

Boundary reactions, extracellular space, both ways: Fe2+; Co2+; Zn2+; Mg; Cl-; Mn2+; fe3; D-Glucose; NH3; Na+; Phosphate; Ca2+; K+; O2; H+; H2O; Cu2+; Sulfate.

Boundary reactions, cytosol, leaves the system: glycogen(n-1); S-Adenosyl-4-methylthio-2-oxobutanoate; Biomass.